Caprolactam degradation - Halomonas sp. SH5A2
KEGG pathway hash00930
Organism: Halomonas sp. SH5A2 (Prokaryotes > Bacteria > other Gammaproteobacteria > Halomonas)
Derived from the reference map by orthology, which does not show that the pathway is active here.
Class: Metabolism > Xenobiotics biodegradation and metabolism

Reactions
* epsilon-Caprolactone => 6-Hydroxyhexanoic acid. epsilon-Caprolactone + H2O <=> 6-Hydroxyhexanoic acid (R03751, EC 3.1.1.17). Catalysed by gluconolactonase: HXW73_04735.
* Adipyl-CoA => 5-Carboxy-2-pentenoyl-CoA. Adipyl-CoA + FAD <=> 5-Carboxy-2-pentenoyl-CoA + FADH2 (R06943, EC 1.3.99.-). Catalysed by acyl-CoA dehydrogenase: HXW73_17230.
* 5-Carboxy-2-pentenoyl-CoA => (3S)-3-Hydroxyadipyl-CoA. 5-Carboxy-2-pentenoyl-CoA + H2O <=> (3S)-3-Hydroxyadipyl-CoA (R06942, EC 4.2.1.17). Catalysed by 3-hydroxyacyl-CoA dehydrogenase / enoyl-CoA hydratase / 3-hydroxybutyryl-CoA epimerase / enoyl-CoA isomerase: fadB (HXW73_10945).
* (3S)-3-Hydroxyadipyl-CoA => 3-Oxoadipyl-CoA. (3S)-3-Hydroxyadipyl-CoA + NAD+ <=> 3-Oxoadipyl-CoA + NADH + H+ (R06941, EC 1.1.1.35). Catalysed by 3-hydroxyacyl-CoA dehydrogenase / enoyl-CoA hydratase / 3-hydroxybutyryl-CoA epimerase / enoyl-CoA isomerase: fadB.
